One subsystem of bin21_SPAdes_re-assembly_contigs.fa_assembly.RAST.mdl (vicru93/Community-scale-metabolic-modelling-in-AD), a genome-scale metabolic model of an organism or community that the file does not name: 15 reactions and 9 genes.
The model file names no subsystems; reactions are grouped by the subsystem or pathway that their identifiers have in BiGG, VMH, KEGG or MetaCyc, so a group may be only a fragment of its pathway.

reaction | equation | compartment | EC | gene rule | PMID
4-imidazolone-5-propanoate amidohydrolase | H2O + H+ + 4-Imidazolone-5-propanoate -> N-Formimino-L-glutamate | cytosol | 3.5.2.7 | bin21_SPAdes_re-assembly_contigs.fa_assembly.RAST.CDS.1235_mRNA and bin21_SPAdes_re-assembly_contigs.fa_assembly.RAST.CDS.1235 | -
5-Formiminotetrahydrofolate:L-glutamate N-formiminotransferase | L-Glutamate + 5-Formiminotetrahydrofolate <-> Tetrahydrofolate + N-Formimino-L-glutamate | cytosol | 2.1.2.5 | bin21_SPAdes_re-assembly_contigs.fa_assembly.RAST.CDS.1714 or bin21_SPAdes_re-assembly_contigs.fa_assembly.RAST.CDS.1714 | -
Imidazole acetaldehyde:NAD+ oxidoreductase | H2O + NAD + Imidazole acetaldehyde -> NADH + 2 H+ + 4-Imidazoleacetate | cytosol | 1.2.1.3 | bin21_SPAdes_re-assembly_contigs.fa_assembly.RAST.CDS.1016 and bin21_SPAdes_re-assembly_contigs.fa_assembly.RAST.CDS.1016_mRNA | -
4,5-Dihydro-4-oxo-5-imidazolepropanoate hydro-lyase | H+ + 4-Imidazolone-5-propanoate <-> H2O + Urocanate | cytosol | 4.2.1.49 | bin21_SPAdes_re-assembly_contigs.fa_assembly.RAST.CDS.442_mRNA and bin21_SPAdes_re-assembly_contigs.fa_assembly.RAST.CDS.442 | -
1-(5-phospho-D-ribosyl)-ATP:diphosphate phospho-alpha-D-ribosyl-transferase | ATP + PRPP -> Phosphoribosyl-ATP + PPi + H+ | cytosol | 2.4.2.17 | - | -
Phosphoribosyl-ATP pyrophosphohydrolase | H2O + Phosphoribosyl-ATP -> PPi + 2 H+ + Phosphoribosyl-AMP | cytosol | 3.6.1.31 | - | -
1-(5-phospho-D-ribosyl)-AMP 1,6-hydrolase | Phosphoribosyl-AMP + H2O -> phosphoribosylformiminoaicar-phosphate | cytosol | 3.5.4.19 | - | -
N-(5'-Phospho-D-ribosylformimino)-5-amino-1- (5''-phospho-D-ribosyl)-4-imidazolecarboxamide ketol-isomerase | H+ + phosphoribosylformiminoaicar-phosphate -> phosphoribulosylformimino-AICAR-phosphate | cytosol | 5.3.1.16 | - | -
Imidazole-glycerol-3-phosphate synthase | L-Glutamine + phosphoribulosylformimino-AICAR-phosphate -> D-erythro-imidazol-glycerol-phosphate + L-Glutamate + 2 H+ + AICAR | cytosol | 4.1.3.-, 2.4.2.-, 4.3.2.10 | - | -
5-Amino-2-oxopentanoate:2-oxoglutarate aminotransferase | imidazole acetol-phosphate + L-Glutamate -> L-histidinol-phosphate + 2-Oxoglutarate | cytosol | 2.6.1.9 | - | -
L-Histidinol-phosphate phosphohydrolase | H2O + L-histidinol-phosphate -> L-Histidinol + Phosphate | cytosol | 3.1.3.15 | - | -
L-Histidinol:NAD+ oxidoreductase | NAD + L-Histidinol -> L-Histidinal + NADH + H+ | cytosol | 1.1.1.23 | - | -
L-Histidinal:NAD+ oxidoreductase | H2O + NAD + L-Histidinal -> NADH + 2 H+ + L-Histidine | cytosol | 1.1.1.23 | - | -
L-histidine ammonia-lyase (urocanate-forming) | L-Histidine -> NH3 + Urocanate | cytosol | 4.3.1.3 | bin21_SPAdes_re-assembly_contigs.fa_assembly.RAST.CDS.2031 and bin21_SPAdes_re-assembly_contigs.fa_assembly.RAST.CDS.2031_mRNA | -
D-erythro-1-(Imidazol-4-yl)glycerol 3-phosphate hydro-lyase | D-erythro-imidazol-glycerol-phosphate -> H2O + imidazole acetol-phosphate | cytosol | 4.2.1.19 | - | -

Subsystem: Histidine metabolism